One subsystem of AGORA2 Bacteroides dorei DSM 17855, a genome-scale metabolic model of Bacteroides dorei DSM 17855, version 2.01: 15 reactions and 14 genes.

- L-aspartate + H2O + O2 => Hydrogen peroxide + Ammonium + Oxaloacetate in the cytosol. L-aspartate oxidase (EC 1.4.3.16), encoded by 483217.6.peg.2054.
- L-aspartate + O2 => Hydrogen peroxide + H+ + Iminoaspartate in the cytosol. L-aspartate oxidase (EC 1.4.3.16), encoded by 483217.6.2054.peg.
- Dihydroxyacetone phosphate + Iminoaspartate => 2 H2O + phosphate + quinolinate(2-) in the cytosol. quinolinate synthase (EC 4.1.99.-), encoded by 483217.6.2093.peg.
- 2 H+ + 5-Phospho-alpha-D-ribose 1-diphosphate + quinolinate(2-) => CO2 + Nicotinate D-ribonucleotide + Diphosphate in the cytosol. Nicotinate-Nucleotide Diphosphorylase (Carboxylating) (EC 2.4.2.19), encoded by 483217.6.3519.peg.
- ATP + H+ + Nicotinate D-ribonucleotide => Deamino-NAD+ + Diphosphate in the cytosol. Nicotinate-Nucleotide Adenylyltransferase (EC 2.7.7.1, 2.7.7.18), encoded by 483217.6.233.peg.
- ATP + Deamino-NAD+ + Ammonium => AMP + H+ + NAD+ + Diphosphate in the cytosol. NAD synthase (nh3) (EC 6.3.1.5, 6.3.5.1), encoded by 483217.6.3509.peg.
- ATP + Deamino-NAD+ + L-glutamine + H2O => AMP + L-glutamate + H+ + NAD+ + Diphosphate in the cytosol. NAD Synthase (Glutamine-Hydrolysing) (EC 6.3.5.1), encoded by 483217.6.peg.3509.
- 5,6-Dimethylbenzimidazole + Nicotinate D-ribonucleotide => N1-(5-Phospho-alpha-D-ribosyl)-5,6-dimethylbenzimidazole + H+ + Nicotinate in the cytosol. Nicotinate-nucleotide dimethylbenzimidazole phosphoribosyltransferase (EC 2.4.2.21), encoded by 483217.6.peg.2568.
- H+ + Nicotinate + alpha-D-Ribose 1-phosphate <=> Nicotinate D-ribonucleoside + phosphate in the cytosol. nucleotide phosphatase (EC 2.4.2.1), encoded by 483217.6.peg.1341 or 483217.6.peg.1790.
- ATP + Nicotinate D-ribonucleoside => ADP + H+ + Nicotinate D-ribonucleotide in the cytosol. Nicotinate D-Ribonucleoside Kinase (EC 2.7.1.173), no gene assigned.
- H2O + Nicotinate D-ribonucleotide => Nicotinate D-ribonucleoside + phosphate in the cytosol. Nicotinate D-Ribonucleotide Phosphohydrolase (EC 3.1.3.-, 3.1.3.5), encoded by 483217.6.peg.4049 or (483217.6.peg.413 and 483217.6.peg.414).
- L-aspartate + FMN => Reduced FMN + H+ + Iminoaspartate in the cytosol. L-aspartate oxidase (EC 1.4.3.16), encoded by 483217.6.peg.2054.
- ATP + NAD+ => ADP + H+ + NADP+ in the cytosol. NAD Kinase (EC 2.7.1.23), encoded by 483217.6.peg.1147.
- dTTP + NAD+ => dTDP + H+ + NADP+ in the cytosol. NAD kinase (dTTP) (EC 2.7.1.23), encoded by 483217.6.peg.1147.
- phosphate + N-Ribosylnicotinamide <=> H+ + Nicotinamide + alpha-D-Ribose 1-phosphate in the cytosol. Purine-Nucleoside Phosphorylase (EC 2.4.2.-, 2.4.2.1), encoded by 483217.6.peg.1341 or 483217.6.peg.1790.

Subsystem: NAD metabolism